One subsystem of 1262919.0 (lanl/friendlyNets), a genome-scale metabolic model of Prevotella sp. CAG:1092: 3 reactions and 3 genes.
The model file names no subsystems; reactions are grouped by the subsystem or pathway that their identifiers have in BiGG, VMH, KEGG or MetaCyc, so a group may be only a fragment of its pathway.

- 2 GSH + H2O2 => Oxidized glutathione + 2 H2O in the cytosol. Glutathione:hydrogen-peroxide oxidoreductase (EC 1.11.1.9), encoded by CCZ13724.1.
- H2O + GSH => L-Glutamate + Cys-Gly in the cytosol. glutathione gamma-glutamylaminopeptidase (EC 2.3.2.2, 3.4.19.13), no gene assigned.
- Cys-Gly + H2O <=> Glycine + L-Cysteine in the cytosol. L-cysteinylglycine dipeptidase (EC 3.4.11.1, 3.4.11.2, 3.4.11.23), encoded by CCZ13084.1 or CCZ11959.1.

Genes: CCZ13084.1, CCZ11959.1, CCZ13724.1

Subsystem: Glutathione metabolism